Lysine metabolism in Lactobacillus gasseri ATCC 33323 = JCM 1131
Subsystem of Lactobacillus gasseri ATCC 33323 (idlip/cg-pipeline), a genome-scale metabolic model of Lactobacillus gasseri ATCC 33323 = JCM 1131. It holds 5 reactions and 1 gene.

1. Acetyl-L,L-diaminopimelate aminotransferase, EC 2.6.1.-
   2-Oxoglutarate + N6-Acetyl-LL-2,6-diaminoheptanedioate ⇌ N Acetyl L 2 amino 6 oxopimelate + L-glutamate(1-)  (cytoplasm)
   Genes: 324831.17.peg.1122

2. dihydrodipicolinate synthase, EC 4.3.3.7
   L-Aspartate 4-semialdehyde + pyruvate → 2,3-Dihydrodipicolinate + 2 H2O + H+  (cytoplasm)

3. dihydrodipicolinate reductase (NADPH), EC 1.3.1.26
   2,3-Dihydrodipicolinate + H+ + NADPH → NADP+ + 2,3,4,5-Tetrahydrodipicolinate  (cytoplasm)

4. 2,3,4,5-Tetrahydrodipicolinate conversion to L-2-Amino-6-oxopimelate (spontaneous)
   H2O + H+ + 2,3,4,5-Tetrahydrodipicolinate → L-2-Amino-6-oxopimelate  (cytoplasm)

5. L-2-Amino-6-oxopimelate conversion to 2,3,4,5-Tetrahydrodipicolinate (spontaneous)
   L-2-Amino-6-oxopimelate → H2O + H+ + 2,3,4,5-Tetrahydrodipicolinate  (cytoplasm)